One subsystem of Staphylococcus_haemolyticus (RamanLab/Metabolic-Modelling-of-the-ISS-Microbiome), a genome-scale metabolic model of Staphylococcus haemolyticus: 3 reactions and 1 gene.
The model file names no subsystems; reactions are grouped by the subsystem or pathway that their identifiers have in BiGG, VMH, KEGG or MetaCyc, so a group may be only a fragment of its pathway.

1. glutamate racemase, EC 5.1.1.3
   L-Glutamate <=> D-Glutamate  (cytosol)
   Genes: AV904_RS03985

2. UDP-N-acetylmuramoyl-L-alanine:D-glutamate ligase(ADP-forming), EC 6.3.2.9
   D-Glutamate + UDP-N-acetylmuramoyl-L-alanine + ATP => H+ + ADP + Phosphate + UDP-N-acetylmuramoyl-L-alanyl-D-glutamate  (cytosol)

3. UDP-N-acetylmuramate:L-alanine ligase (ADP-forming), EC 6.3.2.8
   ATP + UDP-MurNAc + L-Alanine => Phosphate + UDP-N-acetylmuramoyl-L-alanine + ADP + H+  (cytosol)

Subsystem: D-Glutamine and D-glutamate metabolism